Path2Models BMID000000140417: Butirosin and neomycin biosynthesis
Organism: Oceanithermus profundus (strain DSM 14977 / NBRC 100410 / VKM B-2274 / 506)
2 reactions and 2 genes.
The model assigns no subsystems; reactions are grouped by the KEGG pathway of their KEGG reaction, so a group may be only a fragment of its pathway. Arrows are two-way because the pipeline did not curate directions.

- H(+) + beta-D-glucose 6-phosphate(2-) + ADP <-> ATP + D-glucopyranose in the intracellular. ATP:D-glucose 6-phosphotransferase (EC 2.7.1.1, 2.7.1.2), encoded by Ocepr_1700. KEGG R00299.
- 2 H(+) + flavin mononucleotide + NADPH <-> FMNH2 + NADP(+) in the intracellular. FMNH2:NADP+ oxidoreductase (EC 1.5.1.-, 1.5.1.29, 1.5.1.38, 1.5.1.39), encoded by MetaCyc_GH5I_226_MONOMER. KEGG R05706.

Genes: Ocepr_1700, MetaCyc_GH5I_226_MONOMER